Glycerophospholipid metabolism in Escherichia coli P0298942 10 (part 1 of 2)
Subsystem of AGORA2 Escherichia coli P0298942 10, a genome-scale metabolic model of Escherichia coli P0298942 10, version 2.01. It holds 190 reactions and 28 genes.

- 14-methyl-hexa-decanoyl-ACP + Coenzyme A ⇌ acyl carrier protein + fa12coa,Anteiso-C17:0 CoA Anteisoheptadecanoyl-CoA in the cytosol. 14-methyl-hexa-decanoyl-ACP[acyl-carrier-protein] transferase (EC 2.3.1.180), encoded by ECP029894210_RS07905.
- 2-methylbutanoyl-CoA(4-) + acyl carrier protein ⇌ 2-methylbutanoyl-ACP,2-methylbutyryl-ACP + Coenzyme A in the cytosol. 2-methylbutanoyl-CoA[acyl-carrier-protein] transferase (EC 2.3.1.180), encoded by ECP029894210_RS07905.
- 12-methyl-tetra-decanoyl-ACP + Coenzyme A ⇌ acyl carrier protein + fa4coa,Anteiso-C15:0 CoA Anteisopentadecanoyl-CoA in the cytosol. 12-methyl-tetra-decanoyl-ACP[acyl-carrier-protein] transferase (EC 2.3.1.180), encoded by ECP029894210_RS07905.
- acyl carrier protein + isobutyryl-CoA(4-) ⇌ 2-methylpropionyl-ACP,isobutyryl-ACP + Coenzyme A in the cytosol. 2-methylpropionyl-CoA[acyl-carrier-protein] transferase (EC 2.3.1.180), encoded by ECP029894210_RS07905.
- 14-methyl-pentadecanoyl-ACP + Coenzyme A ⇌ acyl carrier protein + fa6coa,Iso-C16:0 CoA Isohexadecanoyl-CoA in the cytosol. 14-methyl-pentadecanoyl-ACP[acyl-carrier-protein] transferase (EC 2.3.1.180), encoded by ECP029894210_RS07905.
- 15-methyl-hexa-decanoyl-ACP + Coenzyme A ⇌ acyl carrier protein + fa11coa, Iso-C17:0 CoA Isoheptadecanoyl-CoA in the cytosol. 15-methyl-hexa-decanoyl-ACP[acyl-carrier-protein] transferase (EC 2.3.1.180), encoded by ECP029894210_RS07905.
- 13-methyl-tetra-decanoyl-ACP + Coenzyme A ⇌ acyl carrier protein + fa3coa,Iso-C15:0 CoA Isopentadecanoyl-CoA in the cytosol. 13-methyl-tetra-decanoyl-ACP[acyl-carrier-protein] transferase (EC 2.3.1.180), encoded by ECP029894210_RS07905.
- 12-methyl-tridecanoyl-ACP + Coenzyme A ⇌ acyl carrier protein + fa1coa,Iso-C14:0 CoA Isotetradecanoyl-CoA in the cytosol. 12-methyl-tridecanoyl-ACP[acyl-carrier-protein] transferase (EC 2.3.1.180), encoded by ECP029894210_RS07905.
- acyl carrier protein + Isovaleryl-CoA ⇌ 3-methylbutanoyl-ACP,isovaleryl-ACP + Coenzyme A in the cytosol. 3-methylbutanoyl-CoA[acyl-carrier-protein] transferase (EC 2.3.1.180), encoded by ECP029894210_RS07905.
- Coenzyme A + Palmitoyl-ACP (n-C16:0ACP) ⇌ acyl carrier protein + Palmitoyl-CoA (n-C16:0CoA) in the cytosol. hexadecanoyl-ACP[acyl-carrier-protein] transferase (EC 2.3.1.180), encoded by ECP029894210_RS07905.
- Coenzyme A + Octadecanoyl-ACP (n-C18:0ACP) ⇌ acyl carrier protein + Stearoyl-CoA (n-C18:0CoA) in the cytosol. stearyl-ACP[acyl-carrier-protein] transferase (EC 2.3.1.180), encoded by ECP029894210_RS07905.
- Coenzyme A + Myristoyl-ACP (n-C14:0ACP) ⇌ acyl carrier protein + Tetradecanoyl-CoA (n-C14:0CoA) in the cytosol. tetradecanoyl-ACP[acyl-carrier-protein] transferase (EC 2.3.1.180), encoded by ECP029894210_RS07905.
- 1-tetradecanoyl-sn-glycerol 3-phosphate + Tetradecanoyl-CoA (n-C14:0CoA) → Coenzyme A + 1,2-ditetradecanoyl-sn-glycerol 3-phosphate in the cytosol. myristoyl-1-acylglycerol-3-phosphate O-acyltransferase (EC 2.3.1.51), encoded by ECP029894210_RS18570.
- CTP + proton + 1,2-ditetradecanoyl-sn-glycerol 3-phosphate → CDP-1,2-ditetradecanoylglycerol + Diphosphate in the cytosol. CDP-diacylglycerol synthetase (n-C14:0) (EC 2.7.7.41), encoded by ECP029894210_RS02845 or ECP029894210_RS09620.
- CDP-1,2-ditetradecanoylglycerol + Water → CMP + 2 proton + 1,2-ditetradecanoyl-sn-glycerol 3-phosphate in the cytosol. CDP-Diacylglycerol pyrophostatase (n-C14:0) (EC 3.6.1.26), encoded by ECP029894210_RS23335.
- CDP-1,2-ditetradecanoylglycerol + Glycerol 3-phosphate → CMP + proton + Phosphatidylglycerophosphate (ditetradecanoyl, n-C14:0) in the cytosol. Phosphatidylglycerol synthase (n-C14:0) (EC 2.7.8.5), encoded by ECP029894210_RS12180 or ECP029894210_RS09615.
- Water + Phosphatidylglycerophosphate (ditetradecanoyl, n-C14:0) → Phosphatidylglycerol (ditetradecanoyl, n-C14:0) + hydrogenphosphate in the cytosol. phosphatidylglycerol phosphate phosphatase (n-C14:0) (EC 3.1.3.27), encoded by ECP029894210_RS04145 or ECP029894210_RS09065.
- 2 Phosphatidylglycerol (ditetradecanoyl, n-C14:0) ⇌ cardiolipin (tetratetradecanoyl, n-C14:0) + Glycerol in the cytosol. myristoyl-cardiolipin synthase (EC 2.7.8.-), encoded by ECP029894210_RS08675 or ECP029894210_RS06290.
- 2 Phosphatidylglycerol (dihexadecanoyl, n-C16:0) ⇌ cardiolipin (tetrahexadecanoyl, n-C16:0) + Glycerol in the cytosol. palmitoyl-cardiolipin synthase (EC 2.7.8.-), encoded by ECP029894210_RS06290 or ECP029894210_RS08675.
- 2 Phosphatidylglycerol (dioctadecanoyl, n-C18:0) ⇌ cardiolipin (tetraoctadecanoyl, n-C18:0) + Glycerol in the cytosol. stearoyl-cardiolipin synthase (EC 2.7.8.-), encoded by ECP029894210_RS06290 or ECP029894210_RS08675.
- 2 Phosphatidylglycerol (12-methyl-tetradecanoyl, anteiso-C15) ⇌ cardiolipin (12-methyl-tetradecanoyl, anteiso-C15) + Glycerol in the cytosol. anteisopentadecanoyl-cardiolipin synthase (EC 2.7.8.-), encoded by ECP029894210_RS06290 or ECP029894210_RS08675.
- 2 Phosphatidylglycerol (14-methyl-hexadecanoyl, anteiso-C17) ⇌ cardiolipin (14-methyl-hexadecanoyl, anteiso-C17) + Glycerol in the cytosol. anteisoheptadecanoyl-cardiolipin synthase (EC 2.7.8.-), encoded by ECP029894210_RS08675 or ECP029894210_RS06290.
- 2 Phosphatidylglycerol (12-methyltridecanoyl, iso-C14) ⇌ cardiolipin (12-methyl-tridecanoyl, iso-C14) + Glycerol in the cytosol. isotetradecanoyl-cardiolipin synthase (EC 2.7.8.-), encoded by ECP029894210_RS08675 or ECP029894210_RS06290.
- 2 Phosphatidylglycerol (13-methyltetradecanoyl, iso-C15) ⇌ cardiolipin (13-methyl-tetradecanoyl, iso-C15) + Glycerol in the cytosol. isopentadecanoyl-cardiolipin synthase (EC 2.7.8.-), encoded by ECP029894210_RS08675 or ECP029894210_RS06290.
- 2 Phosphatidylglycerol (14-methylpentadecanoyl, iso-C16) ⇌ cardiolipin (14-methyl-pentadecanoyl, iso-C16) + Glycerol in the cytosol. isohexadecanoyl-cardiolipin synthase (EC 2.7.8.-), encoded by ECP029894210_RS08675 or ECP029894210_RS06290.
- 2 Phosphatidylglycerol (15-methyl-hexadecanoyl, iso-C17) ⇌ cardiolipin (15-methyl-hexadecanoyl, iso-C17) + Glycerol in the cytosol. isoheptadecanoyl-cardiolipin synthase (EC 2.7.8.-), encoded by ECP029894210_RS08675 or ECP029894210_RS06290.
- Glycerol + Nicotinamide adenine dinucleotide → glycerone + proton + Nicotinamide adenine dinucleotide - reduced in the cytosol. Glycerol dehydrogenase (EC 1.1.1.6), encoded by ECP029894210_RS23480 or ECP029894210_RS05085.
- ATP + Glycerol → ADP + Glycerol 3-phosphate + proton in the cytosol. Glycerol Kinase (EC 2.7.1.30), encoded by ECP029894210_RS23375.
- Dodecanoyl-ACP (n-C12:0ACP) + Glycerol 3-phosphate → 1-acyl-sn-glycerol 3-phosphate(2-) + acyl carrier protein in the cytosol. glycerol-3-phosphate acyltransferase (C12:0) (EC 2.3.1.15), encoded by ECP029894210_RS23955 or (ECP029894210_RS07895 and ECP029894210_RS18785).
- 1-acyl-sn-glycerol 3-phosphate(2-) + Dodecanoyl-ACP (n-C12:0ACP) → acyl carrier protein + 1,2-didodecanoyl-sn-glycerol 3-phosphate in the cytosol. 1-tetradecanoyl-sn-glycerol 3-phosphate O-acyltransferase (n-C12:0) (EC 2.3.1.51), encoded by ECP029894210_RS18570.
- CTP + proton + 1,2-didodecanoyl-sn-glycerol 3-phosphate → CDP-1,2-didodecanoylglycerol + Diphosphate in the cytosol. CDP-diacylglycerol synthetase (n-C12:0) (EC 2.7.7.41), encoded by ECP029894210_RS09620 or ECP029894210_RS02845.
- CDP-1,2-didodecanoylglycerol + Water → CMP + 2 proton + 1,2-didodecanoyl-sn-glycerol 3-phosphate in the cytosol. CDP-Diacylglycerol pyrophostatase (n-C12:0) (EC 3.6.1.26), encoded by ECP029894210_RS23335.
- CDP-1,2-didodecanoylglycerol + Glycerol 3-phosphate → CMP + proton + Phosphatidylglycerophosphate (didodecanoyl, n-C12:0) in the cytosol. Phosphatidylglycerol synthase (n-C12:0) (EC 2.7.8.5), encoded by ECP029894210_RS12180 or ECP029894210_RS09615.
- Water + Phosphatidylglycerophosphate (didodecanoyl, n-C12:0) → Phosphatidylglycerol (didodecanoyl, n-C12:0) + hydrogenphosphate in the cytosol. phosphatidylglycerol phosphate phosphatase (n-C14:0) (EC 3.1.3.27), encoded by ECP029894210_RS04145 or ECP029894210_RS09065.
- CDP-1,2-didodecanoylglycerol + L-serine → CMP + proton + phosphatidylserine (didodecanoyl, n-C12:0) in the cytosol. Phosphatidylserine syntase (n-C12:0) (EC 2.7.8.8), encoded by ECP029894210_RS15780.
- proton + phosphatidylserine (didodecanoyl, n-C12:0) → Carbon dioxide + phosphatidylethanolamine (didodecanoyl, n-C12:0) in the cytosol. Phosphatidylserine decarboxylase (n-C12:0) (EC 4.1.1.65), encoded by ECP029894210_RS24700.
- 1-acyl-sn-glycerol 3-phosphate(2-) + Water → laurate + Glycerol 3-phosphate + proton in the cytosol. Lysophospholipase L1 (2-acylglycerophosphotidate, n-C12:0) (EC 3.1.1.5), encoded by ECP029894210_RS22855.
- Glycerol 3-phosphate + Myristoyl-ACP (n-C14:0ACP) → 1-tetradecanoyl-sn-glycerol 3-phosphate + acyl carrier protein in the cytosol. glycerol-3-phosphate acyltransferase (C14:0) (EC 2.3.1.15), encoded by ECP029894210_RS23955 or (ECP029894210_RS07895 and ECP029894210_RS18785).
- 1-tetradecanoyl-sn-glycerol 3-phosphate + Myristoyl-ACP (n-C14:0ACP) → acyl carrier protein + 1,2-ditetradecanoyl-sn-glycerol 3-phosphate in the cytosol. 1-tetradecanoyl-sn-glycerol 3-phosphate O-acyltransferase (n-C14:0) (EC 2.3.1.51), encoded by ECP029894210_RS18570.
- 1-tetradecanoyl-sn-glycerol 3-phosphate + Water → Glycerol 3-phosphate + proton + tetradecanoate (n-C14:0) in the cytosol. Lysophospholipase L1 (2-acylglycerophosphotidate, n-C14:0) (EC 3.1.1.5), encoded by ECP029894210_RS22855.
- Glycerol 3-phosphate + cis-tetradec-7-enoyl-[acyl-carrier protein] (n-C14:1) → 1-tetradec-7-enoyl-sn-glycerol 3-phosphate + acyl carrier protein in the cytosol. glycerol-3-phosphate acyltransferase (C14:1) (EC 2.3.1.15), encoded by ECP029894210_RS23955 or (ECP029894210_RS07895 and ECP029894210_RS18785).
- 1-tetradec-7-enoyl-sn-glycerol 3-phosphate + cis-tetradec-7-enoyl-[acyl-carrier protein] (n-C14:1) → acyl carrier protein + 1,2-ditetradec-7-enoyl-sn-glycerol 3-phosphate in the cytosol. 1-tetradec-7-enoyl-sn-glycerol 3-phosphate O-acyltransferase (n-C14:1) (EC 2.3.1.51), encoded by ECP029894210_RS18570.
- CTP + proton + 1,2-ditetradec-7-enoyl-sn-glycerol 3-phosphate → CDP-1,2-ditetradec-7-enoylglycerol + Diphosphate in the cytosol. CDP-diacylglycerol synthetase (n-C14:1) (EC 2.7.7.41), encoded by ECP029894210_RS02845 or ECP029894210_RS09620.
- CDP-1,2-ditetradec-7-enoylglycerol + Water → CMP + 2 proton + 1,2-ditetradec-7-enoyl-sn-glycerol 3-phosphate in the cytosol. CDP-Diacylglycerol pyrophostatase (n-C14:1) (EC 3.6.1.26), encoded by ECP029894210_RS23335.
- CDP-1,2-ditetradec-7-enoylglycerol + Glycerol 3-phosphate → CMP + proton + Phosphatidylglycerophosphate (ditetradec-7-enoyl, n-C14:1) in the cytosol. Phosphatidylglycerol synthase (n-C14:1) (EC 2.7.8.5), encoded by ECP029894210_RS09615 or ECP029894210_RS12180.
- Water + Phosphatidylglycerophosphate (ditetradec-7-enoyl, n-C14:1) → Phosphatidylglycerol (ditetradec-7-enoyl, n-C14:1) + hydrogenphosphate in the cytosol. phosphatidylglycerol phosphate phosphatase (n-C14:1) (EC 3.1.3.27), encoded by ECP029894210_RS04145 or ECP029894210_RS09065.
- CDP-1,2-ditetradec-7-enoylglycerol + L-serine → CMP + proton + phosphatidylserine (ditetradec-7-enoyl, n-C14:1) in the cytosol. Phosphatidylserine syntase (n-C14:1) (EC 2.7.8.8), encoded by ECP029894210_RS15780.
- proton + phosphatidylserine (ditetradec-7-enoyl, n-C14:1) → Carbon dioxide + phosphatidylethanolamine (ditetradec-7-enoyl, n-C14:1) in the cytosol. Phosphatidylserine decarboxylase (n-C14:1) (EC 4.1.1.65), encoded by ECP029894210_RS24700.
- 1-tetradec-7-enoyl-sn-glycerol 3-phosphate + Water → Glycerol 3-phosphate + proton + tetradecenoate (n-C14:1) in the cytosol. Lysophospholipase L1 (2-acylglycerophosphotidate, n-C14:1) (EC 3.1.1.5), encoded by ECP029894210_RS22855.
- Glycerol 3-phosphate + Palmitoyl-ACP (n-C16:0ACP) → 1-hexadecanoyl-sn-glycerol 3-phosphate + acyl carrier protein in the cytosol. glycerol-3-phosphate acyltransferase (C16:0) (EC 2.3.1.15), encoded by ECP029894210_RS23955 or (ECP029894210_RS18785 and ECP029894210_RS07895).
- 1-hexadecanoyl-sn-glycerol 3-phosphate + Palmitoyl-CoA (n-C16:0CoA) → Coenzyme A + 1,2-dihexadecanoyl-sn-glycerol 3-phosphate in the cytosol. palmitoyl-1-acylglycerol-3-phosphate O-acyltransferase (EC 2.3.1.51), encoded by ECP029894210_RS18570.
- CTP + proton + 1,2-dihexadecanoyl-sn-glycerol 3-phosphate → CDP-1,2-dihexadecanoylglycerol + Diphosphate in the cytosol. CDP-diacylglycerol synthetase (n-C16:0) (EC 2.7.7.41), encoded by ECP029894210_RS02845 or ECP029894210_RS09620.
- CDP-1,2-dihexadecanoylglycerol + Water → CMP + 2 proton + 1,2-dihexadecanoyl-sn-glycerol 3-phosphate in the cytosol. CDP-Diacylglycerol pyrophostatase (n-C16:0) (EC 3.6.1.26), encoded by ECP029894210_RS23335.
- CDP-1,2-dihexadecanoylglycerol + Glycerol 3-phosphate → CMP + proton + Phosphatidylglycerophosphate (dihexadecanoyl, n-C16:0) in the cytosol. Phosphatidylglycerol synthase (n-C16:0) (EC 2.7.8.5), encoded by ECP029894210_RS12180 or ECP029894210_RS09615.
- Water + Phosphatidylglycerophosphate (dihexadecanoyl, n-C16:0) → Phosphatidylglycerol (dihexadecanoyl, n-C16:0) + hydrogenphosphate in the cytosol. phosphatidylglycerol phosphate phosphatase (n-C16:0) (EC 3.1.3.27), encoded by ECP029894210_RS04145 or ECP029894210_RS09065.
- CDP-1,2-dihexadecanoylglycerol + L-serine → CMP + proton + phosphatidylserine (dihexadecanoyl, n-C16:0) in the cytosol. Phosphatidylserine syntase (n-C16:0) (EC 2.7.8.8), encoded by ECP029894210_RS15780.
- proton + phosphatidylserine (dihexadecanoyl, n-C16:0) → Carbon dioxide + phosphatidylethanolamine (dihexadecanoyl, n-C16:0) in the cytosol. Phosphatidylserine decarboxylase (n-C16:0) (EC 4.1.1.65), encoded by ECP029894210_RS24700.
- 1-hexadecanoyl-sn-glycerol 3-phosphate + Palmitoyl-ACP (n-C16:0ACP) → acyl carrier protein + 1,2-dihexadecanoyl-sn-glycerol 3-phosphate in the cytosol. 1-hexadecanoyl-sn-glycerol 3-phosphate O-acyltransferase (n-C16:0) (EC 2.3.1.51), encoded by ECP029894210_RS18570.
- 1-hexadecanoyl-sn-glycerol 3-phosphate + Water → Glycerol 3-phosphate + proton + Hexadecanoate (n-C16:0) in the cytosol. Lysophospholipase L1 (2-acylglycerophosphotidate, n-C16:0) (EC 3.1.1.5), encoded by ECP029894210_RS22855.
- Glycerol 3-phosphate + cis-hexadec-9-enoyl-[acyl-carrier protein] (n-C16:1) → 1-hexadec-9-enoyl-sn-glycerol 3-phosphate + acyl carrier protein in the cytosol. glycerol-3-phosphate acyltransferase (C16:1) (EC 2.3.1.15), encoded by ECP029894210_RS23955 or (ECP029894210_RS07895 and ECP029894210_RS18785).
- 1-hexadec-9-enoyl-sn-glycerol 3-phosphate + cis-hexadec-9-enoyl-[acyl-carrier protein] (n-C16:1) → acyl carrier protein + 1,2-dihexadec-9-enoyl-sn-glycerol 3-phosphate in the cytosol. 1-hexadec-7-enoyl-sn-glycerol 3-phosphate O-acyltransferase (n-C16:1) (EC 2.3.1.51), encoded by ECP029894210_RS18570.
- CTP + proton + 1,2-dihexadec-9-enoyl-sn-glycerol 3-phosphate → CDP-1,2-dihexadec-9-enoylglycerol + Diphosphate in the cytosol. CDP-diacylglycerol synthetase (n-C16:1) (EC 2.7.7.41), encoded by ECP029894210_RS09620 or ECP029894210_RS02845.
- CDP-1,2-dihexadec-9-enoylglycerol + Water → CMP + 2 proton + 1,2-dihexadec-9-enoyl-sn-glycerol 3-phosphate in the cytosol. CDP-Diacylglycerol pyrophostatase (n-C16:1) (EC 3.6.1.26), encoded by ECP029894210_RS23335.
- CDP-1,2-dihexadec-9-enoylglycerol + Glycerol 3-phosphate → CMP + proton + Phosphatidylglycerophosphate (dihexadec-9-enoyl, n-C16:1) in the cytosol. Phosphatidylglycerol synthase (n-C16:1) (EC 2.7.8.5), encoded by ECP029894210_RS12180 or ECP029894210_RS09615.
- Water + Phosphatidylglycerophosphate (dihexadec-9-enoyl, n-C16:1) → Phosphatidylglycerol (dihexadec-9-enoyl, n-C16:1) + hydrogenphosphate in the cytosol. phosphatidylglycerol phosphate phosphatase (n-C16:1) (EC 3.1.3.27), encoded by ECP029894210_RS04145 or ECP029894210_RS09065.
- CDP-1,2-dihexadec-9-enoylglycerol + L-serine → CMP + proton + phosphatidylserine (dihexadec-9-enoyl, n-C16:1) in the cytosol. Phosphatidylserine syntase (n-C16:1) (EC 2.7.8.8), encoded by ECP029894210_RS15780.
- proton + phosphatidylserine (dihexadec-9-enoyl, n-C16:1) → Carbon dioxide + phosphatidylethanolamine (dihexadec-9enoyl, n-C16:1) in the cytosol. Phosphatidylserine decarboxylase (n-C16:1) (EC 4.1.1.65), encoded by ECP029894210_RS24700.
- 1-hexadec-9-enoyl-sn-glycerol 3-phosphate + Water → Glycerol 3-phosphate + proton + Hexadecenoate (n-C16:1) in the cytosol. Lysophospholipase L1 (2-acylglycerophosphotidate, n-C16:1) (EC 3.1.1.5), encoded by ECP029894210_RS22855.
- Glycerol 3-phosphate + Octadecanoyl-ACP (n-C18:0ACP) → 1-octadecanoyl-sn-glycerol 3-phosphate + acyl carrier protein in the cytosol. glycerol-3-phosphate acyltransferase (C18:0) (EC 2.3.1.15), encoded by ECP029894210_RS23955 or (ECP029894210_RS07895 and ECP029894210_RS18785).
- 1-octadecanoyl-sn-glycerol 3-phosphate + Stearoyl-CoA (n-C18:0CoA) → Coenzyme A + 1,2-dioctadecanoyl-sn-glycerol 3-phosphate in the cytosol. stearoyl-1-acylglycerol-3-phosphate O-acyltransferase (EC 2.3.1.51), encoded by ECP029894210_RS18570.
- CTP + proton + 1,2-dioctadecanoyl-sn-glycerol 3-phosphate → CDP-1,2-dioctadecanoylglycerol + Diphosphate in the cytosol. CDP-diacylglycerol synthetase (n-C18:0) (EC 2.7.7.41), encoded by ECP029894210_RS02845 or ECP029894210_RS09620.
- CDP-1,2-dioctadecanoylglycerol + Water → CMP + 2 proton + 1,2-dioctadecanoyl-sn-glycerol 3-phosphate in the cytosol. CDP-Diacylglycerol pyrophostatase (n-C18:0) (EC 3.6.1.26), encoded by ECP029894210_RS23335.
- CDP-1,2-dioctadecanoylglycerol + Glycerol 3-phosphate → CMP + proton + Phosphatidylglycerophosphate (dioctadecanoyl, n-C18:0) in the cytosol. Phosphatidylglycerol synthase (n-C18:0) (EC 2.7.8.5), encoded by ECP029894210_RS09615 or ECP029894210_RS12180.
- Water + Phosphatidylglycerophosphate (dioctadecanoyl, n-C18:0) → Phosphatidylglycerol (dioctadecanoyl, n-C18:0) + hydrogenphosphate in the cytosol. phosphatidylglycerol phosphate phosphatase (n-C18:0) (EC 3.1.3.27), encoded by ECP029894210_RS04145 or ECP029894210_RS09065.
- CDP-1,2-dioctadecanoylglycerol + L-serine → CMP + proton + phosphatidylserine (dioctadecanoyl, n-C18:0) in the cytosol. Phosphatidylserine syntase (n-C18:0) (EC 2.7.8.8), encoded by ECP029894210_RS15780.
- proton + phosphatidylserine (dioctadecanoyl, n-C18:0) → Carbon dioxide + phosphatidylethanolamine (dioctadecanoyl, n-C18:0) in the cytosol. Phosphatidylserine decarboxylase (n-C18:0) (EC 4.1.1.65), encoded by ECP029894210_RS24700.
- 1-octadecanoyl-sn-glycerol 3-phosphate + Octadecanoyl-ACP (n-C18:0ACP) → acyl carrier protein + 1,2-dioctadecanoyl-sn-glycerol 3-phosphate in the cytosol. 1-octadecanoyl-sn-glycerol 3-phosphate O-acyltransferase (n-C18:0) (EC 2.3.1.51), encoded by ECP029894210_RS18570.
- 1-octadecanoyl-sn-glycerol 3-phosphate + Water → Glycerol 3-phosphate + proton + octadecanoate (n-C18:0) in the cytosol. Lysophospholipase L1 (2-acylglycerophosphotidate, n-C18:0) (EC 3.1.1.5), encoded by ECP029894210_RS22855.
- Glycerol 3-phosphate + cis-octadec-11-enoyl-[acyl-carrier protein] (n-C18:1) → 1-octadec-11-enoyl-sn-glycerol 3-phosphate + acyl carrier protein in the cytosol. glycerol-3-phosphate acyltransferase (C18:1) (EC 2.3.1.15), encoded by ECP029894210_RS23955 or (ECP029894210_RS18785 and ECP029894210_RS07895).
- 1-octadec-11-enoyl-sn-glycerol 3-phosphate + cis-octadec-11-enoyl-[acyl-carrier protein] (n-C18:1) → acyl carrier protein + 1,2-dioctadec-11-enoyl-sn-glycerol 3-phosphate in the cytosol. 1-octadec-7-enoyl-sn-glycerol 3-phosphate O-acyltransferase (n-C18:1) (EC 2.3.1.51), encoded by ECP029894210_RS18570.
- CTP + proton + 1,2-dioctadec-11-enoyl-sn-glycerol 3-phosphate → CDP-1,2-dioctadec-11-enoylglycerol + Diphosphate in the cytosol. CDP-diacylglycerol synthetase (n-C18:1) (EC 2.7.7.41), encoded by ECP029894210_RS02845 or ECP029894210_RS09620.
- CDP-1,2-dioctadec-11-enoylglycerol + Water → CMP + 2 proton + 1,2-dioctadec-11-enoyl-sn-glycerol 3-phosphate in the cytosol. CDP-Diacylglycerol pyrophostatase (n-C18:1) (EC 3.6.1.26), encoded by ECP029894210_RS23335.
- CDP-1,2-dioctadec-11-enoylglycerol + Glycerol 3-phosphate → CMP + proton + Phosphatidylglycerophosphate (dioctadec-11-enoyl, n-C18:1) in the cytosol. Phosphatidylglycerol synthase (n-C18:1) (EC 2.7.8.5), encoded by ECP029894210_RS12180 or ECP029894210_RS09615.
- Water + Phosphatidylglycerophosphate (dioctadec-11-enoyl, n-C18:1) → Phosphatidylglycerol (dioctadec-11-enoyl, n-C18:1) + hydrogenphosphate in the cytosol. phosphatidylglycerol phosphate phosphatase (n-C18:1) (EC 3.1.3.27), encoded by ECP029894210_RS04145 or ECP029894210_RS09065.
- CDP-1,2-dioctadec-11-enoylglycerol + L-serine → CMP + proton + phosphatidylserine (dioctadec-11-enoyl, n-C18:1) in the cytosol. Phosphatidylserine syntase (n-C18:1) (EC 2.7.8.8), encoded by ECP029894210_RS15780.
- proton + phosphatidylserine (dioctadec-11-enoyl, n-C18:1) → Carbon dioxide + phosphatidylethanolamine (dioctadec-11-enoyl, n-C18:1) in the cytosol. Phosphatidylserine decarboxylase (n-C18:1) (EC 4.1.1.65), encoded by ECP029894210_RS24700.
- 1-octadec-11-enoyl-sn-glycerol 3-phosphate + Water → Glycerol 3-phosphate + proton + octadecenoate (n-C18:1) in the cytosol. Lysophospholipase L1 (2-acylglycerophosphotidate, n-C18:1) (EC 3.1.1.5), encoded by ECP029894210_RS22855.
- fa4coa,Anteiso-C15:0 CoA Anteisopentadecanoyl-CoA + Glycerol 3-phosphate + proton → 1-anteisopentadecanoyl-sn-glycerol 3-phosphate (12-methyl-tetradecanoyl, anteiso-C15) + Coenzyme A in the cytosol. anteisopentadecanoyl-glycerol-3-phosphate O-acyltransferase (EC 2.3.1.15), encoded by ECP029894210_RS23955 or (ECP029894210_RS18785 and ECP029894210_RS07895).
- 1-anteisopentadecanoyl-sn-glycerol 3-phosphate (12-methyl-tetradecanoyl, anteiso-C15) + fa4coa,Anteiso-C15:0 CoA Anteisopentadecanoyl-CoA → Coenzyme A + proton + 1,2-dianteisopentadecanoyl-sn-glycerol 3-phosphate (12-methyl-tetradecanoyl, anteiso-C15) in the cytosol. anteisopentadecanoyl-1-acylglycerol-3-phosphate O-acyltransferase (EC 2.3.1.51), encoded by ECP029894210_RS18570.
- CTP + proton + 1,2-dianteisopentadecanoyl-sn-glycerol 3-phosphate (12-methyl-tetradecanoyl, anteiso-C15) → CDP-1,2-dianteisopentadecanoylglycerol (12-methyl-tetradecanoyl, anteiso-C15) + Diphosphate in the cytosol. anteisopentadecanoyl-phosphatidate cytidylyltransferase (EC 2.7.7.41), encoded by ECP029894210_RS09620 or ECP029894210_RS02845.
- CDP-1,2-dianteisopentadecanoylglycerol (12-methyl-tetradecanoyl, anteiso-C15) + Glycerol 3-phosphate → CMP + proton + Phosphatidylglycerophosphate (12-methyl-tetradecanoyl, anteiso-C15) in the cytosol. anteisopentadecanoyl-CDPdiacylglycerolsn-glycerol-3-phosphate 3-phosphatidyltransferase (EC 2.7.8.5), encoded by ECP029894210_RS12180 or ECP029894210_RS09615.
- Water + Phosphatidylglycerophosphate (12-methyl-tetradecanoyl, anteiso-C15) → Phosphatidylglycerol (12-methyl-tetradecanoyl, anteiso-C15) + hydrogenphosphate in the cytosol. anteisopentadecanoyl-Phosphatidylglycerophosphate phosphohydrolase (EC 3.1.3.27), encoded by ECP029894210_RS04145 or ECP029894210_RS09065.
- CDP-1,2-dianteisopentadecanoylglycerol (12-methyl-tetradecanoyl, anteiso-C15) + L-serine → CMP + proton + Phosphatidylserine (12-methyl-tetradecanoyl, anteiso-C15) in the cytosol. anteisopentadecanoyl-CDPdiacylglycerol-serine O-phosphatidyltransferase (EC 2.7.8.8), encoded by ECP029894210_RS15780.
- proton + Phosphatidylserine (12-methyl-tetradecanoyl, anteiso-C15) → Carbon dioxide + Phosphatidylethanolamine (12-methyl-tetradecanoyl, anteiso-C15) in the cytosol. anteisopentadecanoyl-phosphatidylserine decarboxylase (EC 4.1.1.65), encoded by ECP029894210_RS24700.
- fa12coa,Anteiso-C17:0 CoA Anteisoheptadecanoyl-CoA + Glycerol 3-phosphate → 1-anteisoheptadecanoyl-sn-glycerol 3-phosphate (14-methyl-hexadecanoyl, anteiso-C17) + Coenzyme A in the cytosol. anteisoheptadecanoyl-glycerol-3-phosphate O-acyltransferase (EC 2.3.1.15), encoded by ECP029894210_RS23955 or (ECP029894210_RS18785 and ECP029894210_RS07895).
- 1-anteisoheptadecanoyl-sn-glycerol 3-phosphate (14-methyl-hexadecanoyl, anteiso-C17) + fa12coa,Anteiso-C17:0 CoA Anteisoheptadecanoyl-CoA → Coenzyme A + 1,2-dianteisoheptadecanoyl-sn-glycerol 3-phosphate (14-methyl-hexadecanoyl, anteiso-C17) in the cytosol. anteisoheptadecanoyl-1-acylglycerol-3-phosphate O-acyltransferase (EC 2.3.1.51), encoded by ECP029894210_RS18570.
- CTP + proton + 1,2-dianteisoheptadecanoyl-sn-glycerol 3-phosphate (14-methyl-hexadecanoyl, anteiso-C17) → CDP-1,2-dianteisoheptadecanoylglycerol (14-methyl-hexadecanoyl, anteiso-C17) + Diphosphate in the cytosol. anteisoheptadecanoyl-phosphatidate cytidylyltransferase (EC 2.7.7.41), encoded by ECP029894210_RS09620 or ECP029894210_RS02845.
- CDP-1,2-dianteisoheptadecanoylglycerol (14-methyl-hexadecanoyl, anteiso-C17) + Glycerol 3-phosphate → CMP + proton + Phosphatidylglycerophosphate (14-methyl-hexadecanoyl, anteiso-C17) in the cytosol. anteisoheptadecanoyl-CDPdiacylglycerolsn-glycerol-3-phosphate 3-phosphatidyltransferase (EC 2.7.8.5), encoded by ECP029894210_RS09615 or ECP029894210_RS12180.